One subsystem of Genome-scale model of Yarrowia lipolytica W29 (yhong075-sketch/iyali26_gem), a genome-scale metabolic model of Yarrowia lipolytica: 86 reactions and 58 genes.

1. 3',5'-cyclic-nucleotide phosphodiesterase, EC 3.1.4.17, 3.1.4.35
   H2O + 3',5'-cyclic dAMP -> dAMP  (cytoplasm)
   Genes: COBRAProtein38 [YALI1A07575g]

2. 5'-nucleotidase (dAMP), EC 3.1.3.5, 3.1.3.2, 3.1.3.31, 3.1.3.89
   H2O + dAMP -> phosphate + 2'-deoxyadenosine  (cytoplasm)
   Genes: COBRAProtein871 [YALI1A07887g] or YALI1_C27229g [YALI1C27229g]

3. purine-nucleoside phosphorylase (deoxyadenosine), EC 2.4.2.1
   phosphate + 2'-deoxyadenosine <-> adenine + 2-deoxy-D-ribofuranose 1-phosphate  (cytoplasm)
   Genes: YALI1_F37714g [YALI1F37714g]

4. adenine phosphoribosyltransferase, EC 2.4.2.7
   adenine + PRPP + 5 H+_p+1 -> AMP + diphosphate  (cytoplasm)
   Genes: COBRAProtein102 [YALI1D07451g]

5. purine-nucleoside phosphorylase (adenosine), EC 2.4.2.1
   phosphate + adenosine <-> adenine + alpha-D-ribose 1-phosphate  (cytoplasm)
   Genes: YALI1_F37714g [YALI1F37714g]

6. phosphopentomutase, EC 5.4.2.2
   alpha-D-ribose 1-phosphate <-> ribose-5-phosphate  (cytoplasm)
   Genes: YALI1_E02832g [YALI1E02832g] or YALI1_E02616g [YALI1E02616g]

7. phosphoribosylpyrophosphate synthetase, EC 2.7.6.1
   ATP + ribose-5-phosphate -> H+_p+1 + AMP + PRPP  (cytoplasm)
   Genes: (YALI1_B01428g [YALI1B01428g] and COBRAProtein579 [YALI1E38308g]) or (YALI1_B01428g [YALI1B01428g] and YALI1_F32363g [YALI1F32363g])

8. 5'-phosphoribosylformyl glycinamidine synthetase, EC 6.3.5.3
   H2O + L-glutamine + ATP + 5'-phosphoribosyl-N-formylglycineamide + H+_p+1 -> phosphate + L-glutamate + ADP + 5'-phosphoribosyl-N-formylglycineamidine  (cytoplasm)
   Genes: YALI1_F37559g [YALI1F37559g]

9. phopshoribosylaminoimidazole synthetase, EC 6.3.3.1, 6.3.4.13
   ATP + 5'-phosphoribosyl-N-formylglycineamidine -> phosphate + ADP + 5'-phosphoribosyl-5-aminoimidazole  (cytoplasm)
   Genes: COBRAProtein556 [YALI1F27904g]

10. phosphoribosylaminoimidazole-carboxylase, EC 4.1.1.21
   H2O + CO2 + ATP + 5'-phosphoribosyl-5-aminoimidazole -> 2 H+_p+1 + phosphate + ADP + phosphoribosyl-carboxy-aminoimidazole  (cytoplasm)
   Genes: YALI1_B30090g [YALI1B30090g]

11. adenosine monophosphate deaminase, EC 3.5.4.6, 3.5.4.17
   H+_p+1 + H2O + AMP -> ammonium + IMP  (cytoplasm)
   Genes: COBRAProtein104 [YALI1E14316g]

12. 5'-nucleotidase (IMP), EC 3.1.3.5, 3.1.3.99
   H2O + IMP -> phosphate + inosine  (cytoplasm)
   Genes: COBRAProtein58 [YALI1E14709g]

13. inosine phosphorylase, EC 2.4.2.1
   phosphate + inosine <-> hypoxanthine + alpha-D-ribose 1-phosphate  (cytoplasm)
   Genes: YALI1_F37714g [YALI1F37714g]

14. hypoxanthine phosphoribosyltransferase (Hypoxanthine), EC 2.4.2.8
   PRPP + hypoxanthine + 5 H+_p+1 -> IMP + diphosphate  (cytoplasm)
   Genes: YALI1_E19958g [YALI1E19958g]

15. adenylosuccinate synthase, EC 6.3.4.4
   IMP + GTP + L-aspartate -> 2 H+_p+1 + phosphate + adenylo-succinate + GDP  (cytoplasm)
   Genes: COBRAProtein115 [YALI1E34269g]

16. adenylosuccinate lyase (AICAR), EC 4.3.2.2
   5'-phosphoribosyl-4-(N-succinocarboxamide)-5-aminoimidazole + 2 H+_p+1 -> AICAR + fumarate  (cytoplasm)
   Genes: YALI1_B22614g [YALI1B22614g]

17. phosphoribosylaminoimidazolecarboxamide formyltransferase, EC 2.1.2.3
   AICAR + 10-formyl-THF <-> THF + phosphoribosyl-formamido-carboxamide  (cytoplasm)
   Genes: YALI1_D32209g [YALI1D32209g]

18. inosine monophosphate cyclohydrolase, EC 3.5.4.10
   phosphoribosyl-formamido-carboxamide <-> H2O + IMP  (cytoplasm)
   Genes: YALI1_D32209g [YALI1D32209g]

19. IMP dehydrogenase, EC 1.1.1.205
   H2O + IMP + NAD -> H+_p+1 + NADH + xanthosine-5-phosphate  (cytoplasm)
   Genes: YALI1_D27148g [YALI1D27148g]

20. Ap4A hydrolase, EC 3.6.1.41
   H2O + P(1),P(4)-bis(5'-adenosyl) tetraphosphate + 4 H+_p+1 <-> 2 ADP  (cytoplasm)
   Genes: COBRAProtein172 [YALI1E38749g]

21. ATP adenylyltransferase
   H+_p+1 + ADP + GTP -> phosphate + P1-(5'-adenosyl),P4-(5'-guanosyl) tetraphosphate  (cytoplasm)
   Genes: YALI1_F37916g [YALI1F37916g]

22. glycinamide ribotide transformylase, EC 2.1.2.2
   10-formyl-THF + 5-phospho-ribosyl-glycineamide + H+_p+1 -> 5'-phosphoribosyl-N-formylglycineamide + THF  (cytoplasm)
   Genes: YALI1_D03865g [YALI1D03865g]

23. guanine deaminase, EC 3.5.4.3
   H+_p+1 + H2O + guanine -> ammonium + 9H-xanthine  (cytoplasm)
   Genes: COBRAProtein408 [YALI1E30496g]

24. purine-nucleoside phosphorylase (xanthosine), EC 2.4.2.1
   phosphate + xanthosine <-> 9H-xanthine + alpha-D-ribose 1-phosphate  (cytoplasm)
   Genes: YALI1_F37714g [YALI1F37714g]

25. xanthine phosphoribosyltransferase, EC 2.4.2.8, 2.4.2.22
   PRPP + 9H-xanthine -> diphosphate + xanthosine-5-phosphate  (cytoplasm)
   Genes: YALI1_E19958g [YALI1E19958g]

26. GMP synthase, EC 6.3.5.2
   H2O + L-glutamine + ATP + xanthosine-5-phosphate -> 2 H+_p+1 + L-glutamate + AMP + GMP + diphosphate  (cytoplasm)
   Genes: COBRAProtein396 [YALI1B21070g]

27. guanine phosphoribosyltransferase, EC 2.4.2.7, 2.4.2.-, 2.4.2.8, 2.4.2.22
   PRPP + guanine + 5 H+_p+1 -> GMP + diphosphate  (cytoplasm)
   Genes: YALI1_E19958g [YALI1E19958g]

28. guanylate kinase, EC 2.7.4.8
   GMP + ATP <-> ADP + GDP  (cytoplasm)
   Genes: YALI1_C23511g [YALI1C23511g]

29. guanylate kinase (GMP:dATP), EC 2.7.4.8
   GMP + dATP <-> GDP + dADP  (cytoplasm)
   Genes: YALI1_C23511g [YALI1C23511g]

30. nucleoside diphosphate kinase, EC 2.7.4.6
   ATP + dADP <-> ADP + dATP  (cytoplasm)
   Genes: YALI1_F12874g [YALI1F12874g]

31. deoxyadenylate kinase, EC 2.7.4.3, 2.7.4.13, 2.7.4.4, 2.7.4.11
   dAMP + ATP <-> ADP + dADP  (cytoplasm)
   Genes: YALI1_F12969g [YALI1F12969g] or YALI1_B29895g [YALI1B29895g]

32. 5'-nucleotidase (GMP), EC 3.1.3.5, 3.1.3.-, 3.1.3.2
   H2O + GMP -> phosphate + guanosine  (cytoplasm)
   Genes: COBRAProtein871 [YALI1A07887g] or YALI1_C27229g [YALI1C27229g]

33. gnnuc, EC 3.2.2.1, 3.2.2.8
   guanosine + H2O -> D-ribose + guanine  (cytoplasm)
   Genes: YALI1_F05220g [YALI1F05220g]

34. purine-nucleoside phosphorylase (deoxyguanosine), EC 2.4.2.1
   phosphate + 2'-deoxyguanosine <-> 2-deoxy-D-ribofuranose 1-phosphate + guanine  (cytoplasm)
   Genes: YALI1_F37714g [YALI1F37714g]

35. purine-nucleoside phosphorylase (deoxyinosine), EC 2.4.2.1
   phosphate + 2'-deoxyinosine <-> 2-deoxy-D-ribofuranose 1-phosphate + hypoxanthine  (cytoplasm)
   Genes: YALI1_F37714g [YALI1F37714g]

36. guanosine phosphorylase, EC 2.4.2.1
   phosphate + guanosine <-> guanine + alpha-D-ribose 1-phosphate  (cytoplasm)
   Genes: YALI1_F37714g [YALI1F37714g]

37. nucleoside diphosphate kinase, EC 2.7.4.6
   ATP + dIDP <-> ADP + dITP + H+_p+1  (cytoplasm)
   Genes: YALI1_F12874g [YALI1F12874g]

38. phosphoribosyl amino imidazolesuccinocarbozamide synthetase
   ATP + L-aspartate + phosphoribosyl-carboxy-aminoimidazole <-> H+_p+1 + phosphate + ADP + 5'-phosphoribosyl-4-(N-succinocarboxamide)-5-aminoimidazole  (cytoplasm)
   Genes: COBRAProtein574 [YALI1E39221g]

39. phosphoribosylpyrophosphate amidotransferase, EC 2.4.2.14
   H2O + L-glutamine + PRPP + 4 H+_p+1 -> L-glutamate + diphosphate + 5-phosphoribosylamine  (cytoplasm)
   Genes: YALI1_B20153g [YALI1B20153g]

40. phosphoribosylglycinamidine synthetase, EC 6.3.4.13, 6.3.3.1
   ATP + L-glycine + 5-phosphoribosylamine -> phosphate + ADP + 5-phospho-ribosyl-glycineamide  (cytoplasm)
   Genes: COBRAProtein556 [YALI1F27904g]

41. glycinamide ribonucleotide transformylase, EC 2.1.2.-, 4.1.1.21
   formate + ATP + 5-phospho-ribosyl-glycineamide -> phosphate + ADP + 5'-phosphoribosyl-N-formylglycineamide + H+_p+1  (cytoplasm)
   Genes: YALI1_B30090g [YALI1B30090g]

42. 2'-Deoxyinosine-5'-triphosphate pyrophosphohydrolase, EC 3.6.1.19, 3.6.1.66
   H2O + dITP -> H+_p+1 + diphosphate + 2'-deoxyinosine-5-phosphate  (cytoplasm)
   Genes: COBRAProtein966 [YALI1B29883g]

43. 5'-nucleotidase (XMP), EC 3.1.3.5
   H2O + xanthosine-5-phosphate -> phosphate + xanthosine  (cytoplasm)
   Genes: COBRAProtein871 [YALI1A07887g] or YALI1_C27229g [YALI1C27229g]

44. xanthine dehydrogenase, EC 1.17.1.4, 1.1.1.204
   H2O + NAD + 9H-xanthine -> NADH + urate  (cytoplasm)
   Genes: COBRAProtein973 [YALI1A06640g]

45. urate oxidase, EC 1.7.3.3
   H2O + oxygen + urate -> hydrogen peroxide + 5-hydroxyisourate  (cytoplasm)
   Genes: YALI1_F12895g [YALI1F12895g]

46. hydroxyisourate hydrolase, EC 3.5.2.17
   H2O + 5-hydroxyisourate -> OHCU  (cytoplasm)
   Genes: YALI1_F29836g [YALI1F29836g]

47. OHCU decarboxylase, EC 4.1.1.97, 4.1.1.-
   OHCU <-> CO2 + allantoin  (cytoplasm)
   Genes: COBRAProtein976 [YALI1A01577g]

48. allantoinase, EC 3.5.2.5
   H2O + allantoin <-> allantoate  (cytoplasm)
   Genes: YALI1_F30479g [YALI1F30479g]

49. allantoate amidinohydrolase, EC 3.5.3.4
   H2O + allantoate <-> urea + ureidoglycolic acid  (cytoplasm)
   Genes: YALI1_D22906g [YALI1D22906g]

50. ureidoglycolate hydrolase, EC 3.5.3.19, 4.3.2.3
   ureidoglycolic acid -> glyoxylate + urea  (cytoplasm)
   Genes: YALI1_F09856g [YALI1F09856g]

51. adenylosuccinate lyase, EC 4.3.2.2
   adenylo-succinate <-> AMP + fumarate  (cytoplasm)
   Genes: YALI1_B22614g [YALI1B22614g]

52. 3',5'-cyclic-nucleotide phosphodiesterase, EC 3.1.4.17, 3.1.4.35
   H2O + 3',5'-cyclic IMP -> IMP  (cytoplasm)
   Genes: COBRAProtein38 [YALI1A07575g]

53. 3',5'-cyclic-nucleotide phosphodiesterase, EC 3.1.4.17, 3.1.4.35
   H2O + 3',5'-cyclic CMP -> CMP  (cytoplasm)
   Genes: COBRAProtein38 [YALI1A07575g]

54. adenosylmethionine-8-amino-7-oxononanoate transaminase, EC 2.6.1.62
   8-amino-7-oxononanoate + S-adenosyl-L-methionine <-> 7,8-diaminononanoate + S-adenosyl-4-methylthio-2-oxobutanoate  (cytoplasm)
   Genes: YALI1_E25585g [YALI1E25585g] or COBRAProtein108 [YALI1A08546g] or YALI1_C07360g [YALI1C07360g]

55. adenylate cyclase, EC 4.6.1.1
   ATP -> 3',5'-cyclic AMP + diphosphate  (cytoplasm)
   Genes: YALI1_B24424g [YALI1B24424g]

56. 3',5'-cyclic-nucleotide phosphodiesterase, EC 3.1.4.17, 3.1.4.35
   H2O + 3',5'-cyclic AMP -> AMP  (cytoplasm)
   Genes: YALI1_E38561g [YALI1E38561g] or COBRAProtein38 [YALI1A07575g]

57. adenylate kinase, EC 2.7.4.3
   AMP + ATP <-> 2 ADP  (cytoplasm)
   Genes: COBRAProtein112 [YALI1B01136g] or YALI1_B29895g [YALI1B29895g]

58. adenylate kinase, EC 2.7.4.10
   ATP + AMP <-> 2 ADP  (mitochondria)
   Genes: YALI1_F33951g [YALI1F33951g]

59. adenylate kinase (GTP), EC 2.7.4.10
   AMP + GTP <-> ADP + GDP  (mitochondria)
   Genes: YALI1_F33951g [YALI1F33951g]

60. ATP adenylyltransferase, EC 2.7.7.53
   ATP + ADP -> 4 H+_p+1 + phosphate + P(1),P(4)-bis(5'-adenosyl) tetraphosphate  (cytoplasm)
   Genes: YALI1_F37916g [YALI1F37916g]

61. ATP adenylyltransferase, EC 2.7.7.53
   GTP + GDP -> 4 H+_p+1 + phosphate + P(1),P(4)-bis(5'-guanosyl) tetraphosphate  (cytoplasm)
   Genes: YALI1_F37916g [YALI1F37916g]

62. NAD nucleosidase nuclear, EC 3.2.2.5
   H2O + NAD -> 2 H+_p+1 + ADP-ribose + nicotinamide  (nucleus)
   Genes: YALI1_D26320g [YALI1D26320g] or YALI1_D02416g [YALI1D02416g] or YALI1_F15334g [YALI1F15334g]

63. nucleoside diphosphatase, EC 3.6.1.5
   H2O + ADP -> phosphate + AMP  (cytoplasm)
   Genes: YALI1_C27061g [YALI1C27061g]

64. nucleoside diphosphatase, EC 3.6.1.5, 3.6.1.42, 3.6.1.6
   H2O + GDP -> phosphate + GMP  (cytoplasm)
   Genes: YALI1_C27061g [YALI1C27061g] or YALI1_A01198g [YALI1A01198g]

65. nucleoside diphosphate kinase, EC 2.7.4.6
   ATP + GDP <-> ADP + GTP  (cytoplasm)
   Genes: YALI1_F12874g [YALI1F12874g]

66. nucleoside triphosphatase, EC 3.6.1.5
   H2O + GTP -> phosphate + GDP  (cytoplasm)
   Genes: YALI1_C27061g [YALI1C27061g]

67. purine-nucleoside phosphorylase (adenosine), EC 2.4.2.1
   phosphate + adenosine <-> adenine + alpha-D-ribose 1-phosphate  (mitochondria)
   Genes: YALI1_F37714g [YALI1F37714g]

68. guanosine phosphorylase, EC 2.4.2.1
   phosphate + guanosine <-> alpha-D-ribose 1-phosphate + guanine  (mitochondria)
   Genes: YALI1_F37714g [YALI1F37714g]

69. ribonucleoside-triphosphate reductase (ATP), EC 1.17.4.2
   ATP + TRX1 -> H2O + dATP + TRX1-disulphide  (cytoplasm)
   Genes: YALI1_F02309g [YALI1F02309g]

70. ribonucleoside-triphosphate reductase (GTP), EC 1.17.4.2
   GTP + TRX1 -> H2O + TRX1-disulphide + dGTP  (cytoplasm)
   Genes: YALI1_F02309g [YALI1F02309g]

71. nucleoside diphosphate kinase, EC 2.7.4.6
   ATP + dGDP <-> ADP + dGTP  (cytoplasm)
   Genes: YALI1_F12874g [YALI1F12874g]

72. 2'-Deoxyguanosine 5'-triphosphate diphosphohydrolase, EC 3.6.1.19, 3.6.1.66
   H2O + dGTP -> diphosphate + dGMP  (cytoplasm)
   Genes: COBRAProtein966 [YALI1B29883g]

73. deoxyguanylate kinase (dGMP:ATP), EC 2.7.4.8
   ATP + dGMP <-> ADP + dGDP  (cytoplasm)
   Genes: YALI1_C23511g [YALI1C23511g]

74. 5'-nucleotidase (dGMP), EC 3.1.3.5, 3.1.3.2, 3.1.3.31, 3.1.3.89
   H2O + dGMP -> phosphate + 2'-deoxyguanosine  (cytoplasm)
   Genes: COBRAProtein871 [YALI1A07887g] or YALI1_C27229g [YALI1C27229g]

75. ribonucleotide reductase, EC 1.17.4.1
   ADP + TRX1 -> H2O + dADP + TRX1-disulphide  (cytoplasm)
   Genes: YALI1_D04261g [YALI1D04261g] or YALI1_F39330g [YALI1F39330g] or YALI1_B05072g [YALI1B05072g]

76. ribonucleotide reductase, EC 1.17.4.1
   GDP + TRX1 -> H2O + dGDP + TRX1-disulphide  (cytoplasm)
   Genes: YALI1_D04261g [YALI1D04261g] or YALI1_F39330g [YALI1F39330g] or YALI1_B05072g [YALI1B05072g]

77. 5'-nucleotidase (AMP), EC 3.1.3.5, 3.1.3.-, 3.1.3.1, 3.1.3.2
   H2O + AMP -> phosphate + adenosine  (cytoplasm)
   Genes: COBRAProtein871 [YALI1A07887g] or YALI1_C27229g [YALI1C27229g]

78. adenosine kinase, EC 2.7.1.20
   ATP + adenosine -> AMP + ADP  (cytoplasm)
   Genes: YALI1_F30754g [YALI1F30754g]

79. ADP-ribose ribophosphohydrolase, EC 3.6.1.13, 3.6.1.-, 3.6.1.21, 3.6.1.53
   H2O + ADP-ribose -> 2 H+_p+1 + AMP + ribose-5-phosphate  (cytoplasm)
   Genes: YALI1_F33579g [YALI1F33579g]

80. GTP diphosphohydrolase (diphosphate-forming);, EC 3.6.1.19, 3.6.1.66
   H2O + GTP -> GMP + diphosphate  (cytoplasm)
   Genes: COBRAProtein966 [YALI1B29883g]

81. GTP diphosphate-lyase (cyclizing; 3',5'-cyclic-GMP-forming), EC 4.6.1.1
   GTP -> 3',5'-cyclic GMP + diphosphate  (cytoplasm)
   Genes: YALI1_B24424g [YALI1B24424g]

82. 3',5'-cyclic-nucleotide phosphodiesterase, EC 3.1.4.17, 3.1.4.35
   H2O + 3',5'-cyclic GMP -> GMP  (cytoplasm)
   Genes: COBRAProtein38 [YALI1A07575g]

83. nucleoside diphosphatase, EC 3.6.1.5
   H2O + IDP -> phosphate + IMP  (cytoplasm)
   Genes: YALI1_C27061g [YALI1C27061g]

84. nucleoside diphosphate kinase, EC 2.7.4.6
   ATP + IDP <-> ADP + ITP  (cytoplasm)
   Genes: YALI1_F12874g [YALI1F12874g]

85. nucleoside triphosphatase, EC 3.6.1.5
   H2O + ITP -> phosphate + IDP  (cytoplasm)
   Genes: YALI1_C27061g [YALI1C27061g]

86. Inosine 5'-triphosphate pyrophosphohydrolase, EC 3.6.1.19, 3.6.1.66
   H2O + ITP -> IMP + diphosphate  (cytoplasm)
   Genes: COBRAProtein966 [YALI1B29883g]

Genes: YALI1_E38561g, COBRAProtein38, COBRAProtein58, YALI1_F37559g, COBRAProtein102, YALI1_F30754g, COBRAProtein104, YALI1_E25585g, COBRAProtein108, YALI1_C07360g, YALI1_B24424g, COBRAProtein112, YALI1_B29895g, YALI1_F33951g, YALI1_B22614g, COBRAProtein115, YALI1_D22906g, YALI1_F30479g, COBRAProtein172, YALI1_F37916g, YALI1_C23511g, YALI1_D03865g, COBRAProtein396, YALI1_F05220g, COBRAProtein408, YALI1_E19958g, YALI1_D27148g, YALI1_D32209g, YALI1_D26320g, YALI1_D02416g, YALI1_F15334g, YALI1_C27061g, YALI1_A01198g, YALI1_F12874g, COBRAProtein556, YALI1_E02832g, YALI1_E02616g, COBRAProtein574, YALI1_B30090g, YALI1_B20153g, YALI1_B01428g, COBRAProtein579, YALI1_F32363g, YALI1_F37714g, YALI1_F02309g, YALI1_D04261g, YALI1_F39330g, YALI1_B05072g, YALI1_F09856g, COBRAProtein871, YALI1_C27229g, YALI1_F12969g, YALI1_F33579g, COBRAProtein966, COBRAProtein973, YALI1_F12895g, YALI1_F29836g, COBRAProtein976

Subsystem: Purine metabolism